Sphingolipid metabolism in Escherichia coli E22
Subsystem of AGORA2 Escherichia coli E22, a genome-scale metabolic model of Escherichia coli E22, version 2.01. It holds 10 reactions and 6 genes.

reaction | equation | compartment | EC | gene rule | PMID
AGAGGCERH: N-Acetyl-D-galactosaminyl-(N-acetylneuraminyl)-D-galactosyl-D-glucosylceramide Hydrolase | N-Acetyl-D-galactosaminyl-1,4-beta-N-acetylneuraminyl-2,3-alpha-D- galactosyl-1,4-beta-D-glucosylceramide + Water <-> N-acetylneuraminate + GA2 | cytosol | - | WP_000871517.1 | -
DGALGCH: (N-Acetylneuraminyl)-D-galactosyl-D-glucosylceramide hydrolase | beta-D-Galactosyl-1,4-beta-D-glucosylceramide + N-acetylneuraminate <-> alpha-N-acetylneuraminosyl-(2->3)-beta-D-galactosyl-(1->4)-beta-D-glucosylceramide(1-) + Water | cytosol | - | WP_000871517.1 | -
BGBGCGH: beta-D-Galactosyl-1,4-beta-D-glucosylceramide galactohydrolase | beta-D-Galactosyl-1,4-beta-D-glucosylceramide + Water <-> D-Galactose + D-glucosyl-N-acylsphingosine | cytosol | - | ECE22_RS14095 | -
BGSLGCGH: beta-D-Galactosyl-1,4-beta-D-glucosylceramide galactohydrolase | beta-D-Galactosyl-1,4-beta-D-glucosylceramide + Water <-> beta D-Galactose + D-glucosyl-N-acylsphingosine | cytosol | - | ECE22_RS14095 | -
NEU21: Sialidase, Cytosol (Neu2) | N-acetylneuraminosyl-D-galactosyl-N-acetyl-D-galactosaminyl-(N-acetylneuraminosyl)-D-galactosyl-D-glucosylceramide dianion + Water -> N-acetylneuraminate + ganglioside GM1 | cytosol | - | WP_000871517.1 | -
SERPT: Serine C-Palmitoyltransferase | proton + Palmitoyl-CoA (n-C16:0CoA) + L-serine -> (2S)-1-hydroxy-3-oxooctadecan-2-aminium + Carbon dioxide + Coenzyme A | cytosol | 2.3.1.50 | WP_000184821.1 | -
r0788: S-Adenosyl-L-Methionine:Methylethanolamine Phosphate N-Methyltransferase | N-methylethanolaminium phosphate(1-) + S-Adenosyl-L-methionine <-> Phosphodimethylethanolamine + S-Adenosyl-L-homocysteine + 2 proton | cytosol | 2.1.1.103 | WP_000139028.1 | -
r0789: S-Adenosyl-L-Methionine:Phosphodimethylethanolamine N-Methyltransferase | Phosphodimethylethanolamine + S-Adenosyl-L-methionine <-> S-Adenosyl-L-homocysteine + choline phosphate(1-) | cytosol | 2.1.1.103 | WP_000139028.1 | -
HMR_0795: Sphingomyelin Phosphodiesterase | Water + sphingomyelin betaine -> choline phosphate(1-) + N-acylsphingosine + proton | cytosol | 3.1.4.12 | ECE22_RS10435 | -
SMS: Sphingomyelin Synthase (Homo Sapiens) | N-acylsphingosine + Phosphatidylcholine -> diglyceride + sphingomyelin betaine | cytosol | - | WP_000461661.1 | -

Genes: WP_000871517.1, ECE22_RS14095, ECE22_RS10435, WP_000184821.1, WP_000461661.1, WP_000139028.1